868129.3 (emmamglass/bacterialvaginosis_interactions): Pantothenate and CoA biosynthesis
Organism: Prevotella bivia DSM 20514
10 reactions and 8 genes.
The model file names no subsystems; reactions are grouped by the subsystem or pathway that their identifiers have in BiGG, VMH, KEGG or MetaCyc, so a group may be only a fragment of its pathway.
Gene identifiers with a prefix, such as sdz:Asd1617_00381, appear to be sequence matches in KEGG and can belong to other species.

- Pantoate + NADP <-> 2-Dehydropantoate + NADPH + H+ in the cytosol. (R)-Pantoate:NADP+ 2-oxidoreductase (EC 1.1.1.169), encoded by sdz:Asd1617_00381.
- H2O + 3-Methyl-2-oxobutanoate + 5-10-Methylenetetrahydrofolate <-> Tetrahydrofolate + 2-Dehydropantoate in the cytosol. 3-CH3-2-OXOBUTANOATE-OH-CH3-XFER-RXN (EC 2.1.2.11), encoded by pmz:HMPREF0659_A6837.
- apo-ACP + CoA <-> Adenosine 3-5-bisphosphate + ACP in the cytosol. CoA:apo-[acyl-carrier-protein] pantetheinephosphotransferase (EC 2.7.8.-, 2.7.8.7), encoded by pit:PIN17_A1598.
- Pantetheine + ATP <-> Phosphopantetheine + ADP + H+ in the cytosol. ATP:pantothenate 4'-phosphotransferase (EC 2.7.1.33, 2.7.1.34), encoded by pfus:ADJ77_09745.
- Phosphopantetheine + ATP -> PPi + Dephospho-CoA in the cytosol. Pantetheine-Phosphate Adenylyltransferase (EC 2.7.7.3), encoded by pmz:HMPREF0659_A5058.
- ATP + Dephospho-CoA -> ADP + CoA + H+ in the cytosol. Dephospho-Coa Kinase (EC 2.7.1.24), encoded by pmz:HMPREF0659_A6028 or pdt:Prede_1602.
- ATP + PAN <-> ADP + H+ + 4-phosphopantothenate in the cytosol. ATP:pantothenate 4'-phosphotransferase (EC 2.7.1.33), encoded by pfus:ADJ77_09745.
- 4-phosphopantothenate + CTP + L-Cysteine -> PPi + CMP + 2 H+ + (R)-4'-Phosphopantothenoyl-L-cysteine in the cytosol. (R)-4'-Phosphopantothenate:L-Cysteine Ligase (EC 6.3.2.5), encoded by poc:NCTC13071_01806.
- (R)-4'-Phosphopantothenoyl-L-cysteine + H+ -> CO2 + Phosphopantetheine in the cytosol. N-[(R)-4'-Phosphopantothenoyl]-L-cysteine carboxy-lyase (EC 4.1.1.36), encoded by poc:NCTC13071_01806.
- N-Pantothenoylcysteine + ATP <-> ADP + H+ + (R)-4'-Phosphopantothenoyl-L-cysteine in the cytosol. ATP:pantothenate 4'-phosphotransferase (EC 2.7.1.33), encoded by pfus:ADJ77_09745.

Genes: pmz:HMPREF0659_A5058, sdz:Asd1617_00381, pmz:HMPREF0659_A6028, pdt:Prede_1602, pit:PIN17_A1598, poc:NCTC13071_01806, pmz:HMPREF0659_A6837, pfus:ADJ77_09745